PHAs Metabolism in Vibrio campbellii ATCC BAA 1116 ATCC BAA 1116 BB120
Subsystem of EMBL GEMs Vibrio campbellii ATCC BAA 1116 ATCC BAA 1116 BB120, a genome-scale metabolic model of Vibrio campbellii ATCC BAA 1116 ATCC BAA 1116 BB120. It holds 14 reactions and 1 gene.
The model file names no subsystems; reactions are grouped by the subsystem or pathway that their identifiers have in BiGG, VMH, KEGG or MetaCyc, so a group may be only a fragment of its pathway.

- Coenzyme A + C10:0-Medium-chain length Polyhydroxyalkanoate. -> (R)-Hydroxydecanoyl-CoA + Medium-chain length Polyhydroxyalkanoate growing. in the cytosol. DPHAPC100, no gene assigned.
- (R)-Hydroxydecanoyl-CoA + Medium-chain length Polyhydroxyalkanoate growing. -> Coenzyme A + C10:0-Medium-chain length Polyhydroxyalkanoate. in the cytosol. PHAPC100, encoded by WP_012129045.1.
- (R)-3-Hydroxydodecanoyl-CoA + Medium-chain length Polyhydroxyalkanoate growing. -> Coenzyme A + C12:0-Medium-chain length Polyhydroxyalkanoate. in the cytosol. PHAPC120, encoded by WP_012129045.1.
- Coenzyme A + C12:0-Medium-chain length Polyhydroxyalkanoate. -> (R)-3-Hydroxydodecanoyl-CoA + Medium-chain length Polyhydroxyalkanoate growing. in the cytosol. DPHAPC120, no gene assigned.
- (R)-Hydroxydodecanoyl-5-en-CoA + Medium-chain length Polyhydroxyalkanoate growing. -> Coenzyme A + C12:1-Medium-chain length Polyhydroxyalkanoate. in the cytosol. PHAPC121, encoded by WP_012129045.1.
- Coenzyme A + C12:1-Medium-chain length Polyhydroxyalkanoate. -> (R)-Hydroxydodecanoyl-5-en-CoA + Medium-chain length Polyhydroxyalkanoate growing. in the cytosol. DPHAPC121, no gene assigned.
- (R)-3-hydroxytetradecanoyl-coa + Medium-chain length Polyhydroxyalkanoate growing. -> Coenzyme A + C14:0-Medium-chain length Polyhydroxyalkanoate. in the cytosol. PHAPC140, encoded by WP_012129045.1.
- Coenzyme A + C14:0-Medium-chain length Polyhydroxyalkanoate. -> (R)-3-hydroxytetradecanoyl-coa + Medium-chain length Polyhydroxyalkanoate growing. in the cytosol. DPHAPC140, no gene assigned.
- (R)-3-hydroxy-cis-myristol-7-eoyl-CoA + Medium-chain length Polyhydroxyalkanoate growing. -> Coenzyme A + C14:1-Medium-chain length Polyhydroxyalkanoate. in the cytosol. PHAPC141, encoded by WP_012129045.1.
- Coenzyme A + C14:1-Medium-chain length Polyhydroxyalkanoate. -> (R)-3-hydroxy-cis-myristol-7-eoyl-CoA + Medium-chain length Polyhydroxyalkanoate growing. in the cytosol. DPHAPC141, no gene assigned.
- (R)-Hydroxyhexanoyl-CoA + Medium-chain length Polyhydroxyalkanoate growing. -> Coenzyme A + C6:0-Medium-chain length Polyhydroxyalkanoate in the cytosol. PHAPC60, encoded by WP_012129045.1.
- Coenzyme A + C6:0-Medium-chain length Polyhydroxyalkanoate -> (R)-Hydroxyhexanoyl-CoA + Medium-chain length Polyhydroxyalkanoate growing. in the cytosol. DPHAPC60, no gene assigned.
- (R)-Hydroxyoctanoyl-CoA + Medium-chain length Polyhydroxyalkanoate growing. -> Coenzyme A + C8:0-Medium-chain length Polyhydroxyalkanoate. in the cytosol. PHAPC80, encoded by WP_012129045.1.
- Coenzyme A + C8:0-Medium-chain length Polyhydroxyalkanoate. -> (R)-Hydroxyoctanoyl-CoA + Medium-chain length Polyhydroxyalkanoate growing. in the cytosol. DPHAPC80, no gene assigned.